One subsystem of Cecum.out.p_ctg.gfa.seq.fa.len.linear.fa.bin.852 (ParkinsonLab/ChickenGIT_modeling), a genome-scale metabolic model of an organism or community that the file does not name: 41 reactions and 2 genes.

1. Succinyl-CoA:acetyl-CoA C-acyltransferase, EC 2.3.1.9, 2.3.1.16
   CoA + 3-Oxoadipyl-CoA -> Acetyl-CoA + Succinyl-CoA  (cytosol)
   KEGG R00829; MetaNetX MNXR94967

2. acetyl-CoA:propanoyl-CoA 2-C-acetyltransferase, EC 2.3.1.9, 2.3.1.16
   Acetyl-CoA + Propionyl-CoA <-> CoA + 2-Methylacetoacetyl-CoA  (cytosol)
   KEGG R00927; MetaNetX MNXR95195

3. butanoyl-CoA:acetyl-CoA C-butanoyltransferase, EC 2.3.1.9, 2.3.1.16
   Acetyl-CoA + Butyryl-CoA <-> CoA + 3-Oxohexanoyl-CoA  (cytosol)
   KEGG R01177; MetaNetX MNXR95196

4. (S)-Hydroxyhexanoyl-CoA:NAD+ oxidoreductase, EC 1.1.1.35
   NAD + (S)-Hydroxyhexanoyl-CoA <-> H+ + NADH + 3-Oxohexanoyl-CoA  (cytosol)
   Genes: sequence_3_73706_74539
   KEGG R04748; MetaNetX MNXR100543

5. Octanoyl-CoA:acetyl-CoA C-acyltransferase, EC 2.3.1.9, 2.3.1.16
   Acetyl-CoA + Octanoyl-CoA <-> CoA + 3-Oxodecanoyl-CoA  (cytosol)
   KEGG R03778; MetaNetX MNXR95198

6. (S)-Hydroxydecanoyl-CoA:NAD+ oxidoreductase, EC 1.1.1.35
   NAD + (S)-Hydroxydecanoyl-CoA <-> H+ + NADH + 3-Oxodecanoyl-CoA  (cytosol)
   Genes: sequence_3_73706_74539
   KEGG R04743; MetaNetX MNXR100545

7. myristoyl-CoA:acetylCoA C-myristoyltransferase, EC 2.3.1.9, 2.3.1.16
   Acetyl-CoA + Myristoyl-CoA <-> CoA + 3-Oxopalmitoyl-CoA  (cytosol)
   KEGG R03991; MetaNetX MNXR95203

8. (S)-3-Hydroxyhexadecanoyl-CoA:NAD+ oxidoreductase, EC 1.1.1.35
   NAD + (S)-3-Hydroxyhexadecanoyl-CoA <-> H+ + NADH + 3-Oxopalmitoyl-CoA  (cytosol)
   Genes: sequence_3_73706_74539
   KEGG R04737; MetaNetX MNXR100548

9. Decanoyl-CoA:acetyl-CoA C-acyltransferase, EC 2.3.1.9, 2.3.1.16
   Acetyl-CoA + Decanoyl-CoA <-> CoA + 3-Oxododecanoyl-CoA  (cytosol)
   KEGG R04742; MetaNetX MNXR95200

10. (S)-3-Hydroxydodecanoyl-CoA:NAD+ oxidoreductase, EC 1.1.1.35
   NAD + (S)-3-Hydroxydodecanoyl-CoA <-> H+ + NADH + 3-Oxododecanoyl-CoA  (cytosol)
   Genes: sequence_3_73706_74539
   KEGG R04741; MetaNetX MNXR100546

11. Hexanoyl-CoA:acetyl-CoA C-acyltransferase, EC 2.3.1.9, 2.3.1.16
   Acetyl-CoA + Hexanoyl-CoA <-> CoA + 3-Oxooctanoyl-CoA  (cytosol)
   KEGG R04747; MetaNetX MNXR109092

12. (S)-Hydroxyoctanoyl-CoA:NAD+ oxidoreductase, EC 1.1.1.35
   NAD + (S)-Hydroxyoctanoyl-CoA <-> H+ + NADH + 3-Oxooctanoyl-CoA  (cytosol)
   Genes: sequence_3_73706_74539
   KEGG R04745; MetaNetX MNXR100544

13. rxn03796, EC 2.3.1.9, 2.3.1.16
   CoA + Benzoyl acetyl-CoA <-> H+ + Acetyl-CoA + Benzoyl-CoA  (cytosol)
   KEGG R05506; MetaNetX MNXR109642

14. Acyl-CoA:acetyl-CoA C-acyltransferase, EC 2.3.1.9, 2.3.1.16
   Acetyl-CoA + Acyl-CoA <-> CoA + 3-Oxoacyl-CoA  (cytosol)
   KEGG R00391; MetaNetX MNXR100928

15. (3S)-3-Hydroxyacyl-CoA:NAD+ oxidoreductase, EC 1.1.1.35
   NAD + (S)-3-Hydroxyacyl-CoA <-> H+ + NADH + 3-Oxoacyl-CoA  (cytosol)
   Genes: sequence_3_73706_74539
   KEGG R01778; MetaNetX MNXR100551

16. Lauroyl-CoA:acetyl-CoA C-acyltransferase, EC 2.3.1.9, 2.3.1.16
   Acetyl-CoA + Lauroyl-CoA <-> CoA + 3-Oxotetradecanoyl-CoA  (cytosol)
   KEGG R03858; MetaNetX MNXR95201

17. (S)-3-Hydroxytetradecanoyl-CoA:NAD+ oxidoreductase, EC 1.1.1.35
   H+ + NADH + 3-Oxotetradecanoyl-CoA -> NAD + (S)-3-Hydroxytetradecanoyl-CoA  (cytosol)
   Genes: sequence_3_73706_74539
   KEGG R04739; MetaNetX MNXR100547

18. rxn07681, EC 2.3.1.9, 2.3.1.16
   Acetyl-CoA + OPC6-CoA <-> CoA + 3-Oxo-OPC8-CoA  (cytosol)
   KEGG R07891; MetaNetX MNXR111474

19. rxn07680, EC 1.1.1.35
   NAD + 3-Hydroxy-OPC8-CoA <-> H+ + NADH + 3-Oxo-OPC8-CoA  (cytosol)
   Genes: sequence_3_73706_74539
   KEGG R07890; MetaNetX MNXR111473

20. rxn07685, EC 2.3.1.9, 2.3.1.16
   Acetyl-CoA + OPC4-CoA <-> CoA + 3-Oxo-OPC6-CoA  (cytosol)
   KEGG R07895; MetaNetX MNXR111478

21. rxn07684, EC 1.1.1.35
   NAD + 3-Hydroxy-OPC6-CoA <-> H+ + NADH + 3-Oxo-OPC6-CoA  (cytosol)
   Genes: sequence_3_73706_74539
   KEGG R07894; MetaNetX MNXR111477

22. rxn07689, EC 2.3.1.9, 2.3.1.16
   Acetyl-CoA + (+)-7-Isojasmonic acid CoA <-> CoA + 3-Oxo-OPC4-CoA  (cytosol)
   KEGG R07899; MetaNetX MNXR111482

23. rxn07688, EC 1.1.1.35
   NAD + 3-Hydroxy-OPC4-CoA <-> H+ + NADH + 3-Oxo-OPC4-CoA  (cytosol)
   Genes: sequence_3_73706_74539
   KEGG R07898; MetaNetX MNXR111481

24. rxn07727, EC 2.3.1.9, 2.3.1.16
   Acetyl-CoA + (4Z,7Z,10Z,13Z,16Z,19Z)-Docosahexaenoyl-CoA <-> CoA + (6Z,9Z,12Z,15Z,18Z,21Z)-3-Oxotetracosahexa-6,9,12,15,18,21-enoyl-CoA  (cytosol)
   KEGG R07937; MetaNetX MNXR111520

25. rxn07743, EC 2.3.1.9, 2.3.1.16
   Acetyl-CoA + (4Z,7Z,10Z,13Z,16Z)-Docosapentaenoyl-CoA <-> CoA + (6Z,9Z,12Z,15Z,18Z)-3-Oxotetracosapenta-6,9,12,15,18-enoyl-CoA  (cytosol)
   KEGG R07953; MetaNetX MNXR111536

26. 7-methyl-3-oxo-6-octenoyl-CoA:acetyl-CoA C-acyltransferase, EC 2.3.1.9, 2.3.1.16
   CoA + 7-Methyl-3-oxo-6-octenoyl-CoA <-> Acetyl-CoA + 5-Methylhex-4-enoyl-CoA  (cytosol)
   KEGG R08091; MetaNetX MNXR111670

27. 3-methylcrotonyl-CoA:acetyl-CoA C-acyltransferase, EC 2.3.1.9, 2.3.1.16
   CoA + 5-Methyl-3-oxo-4-hexenoyl-CoA <-> H+ + Acetyl-CoA + Dimethylacryloyl-CoA  (cytosol)
   KEGG R08095; MetaNetX MNXR111674

28. (S)-3-Hydroxybutanoyl-CoA:NAD+ oxidoreductase, EC 1.1.1.35
   NAD + (S)-3-Hydroxybutyryl-CoA <-> H+ + NADH + Acetoacetyl-CoA  (cytosol)
   Genes: sequence_3_73706_74539
   KEGG R01975; MetaNetX MNXR100541

29. 3alpha,7alpha,24-trihydroxy-5beta-cholestanoyl-CoA:NAD+ oxidoreductase, EC 1.1.1.35
   NAD + 3alpha,7alpha,24-Trihydroxy-5beta-cholestanoyl-CoA <-> H+ + NADH + 3alpha,7alpha-Dihydroxy-5beta-24-oxocholestanoyl-CoA  (cytosol)
   Genes: sequence_3_73706_74539
   KEGG R04810; MetaNetX MNXR109134

30. acetyl-CoA C-acyltransferase, putative / 3-ketoacyl-CoA thiolase, putative, EC 2.3.1.9, 2.3.1.16
   CoA + 3alpha,7alpha-Dihydroxy-5beta-24-oxocholestanoyl-CoA -> Propionyl-CoA + Chenodeoxyglycocholoyl-CoA  (cytosol)

31. 3alpha,7alpha,12alpha-trihydroxy-5beta-cholanoyl-CoA:propanoyl-CoA C-acyltransferase, EC 2.3.1.176, 2.3.1.154
   Propionyl-CoA + Choloyl-CoA <-> CoA + 3alpha,7alpha,12alpha-Trihydroxy-5beta-24-oxocholestanoyl-CoA  (cytosol)
   Genes: sequence_3_71256_72440
   KEGG R03719; MetaNetX MNXR108369

32. 3alpha,7alpha,12alpha,24-tetrahydroxy-5beta-cholestanoyl-CoA:NAD+ oxidoreductase, EC 1.1.1.35
   NAD + 3alpha,7alpha,12alpha,24-Tetrahydroxy-5beta-cholestanoyl-CoA <-> H+ + NADH + 3alpha,7alpha,12alpha-Trihydroxy-5beta-24-oxocholestanoyl-CoA  (cytosol)
   Genes: sequence_3_73706_74539
   KEGG R04812; MetaNetX MNXR109136

33. 3alpha,7alpha,12alpha,24-tetrahydroxy-5beta-cholestanoyl-CoA:NAD+ oxidoreductase, EC 1.1.1.35
   NAD + (24R,25R)-3alpha,7alpha,12alpha,24-Tetrahydroxy-5beta-cholestan-26- oyl-CoA <-> H+ + NADH + 3alpha,7alpha,12alpha-Trihydroxy-5beta-24-oxocholestanoyl-CoA  (cytosol)
   Genes: sequence_3_73706_74539

34. 4,8,12-Trimethyltridecanoyl-CoA:propanoyl-CoA C2-4,8,12-trimethyltridecanoyltransferase, EC 2.3.1.176, 2.3.1.154
   Propionyl-CoA + 4,8,12-Trimethyltridecanoyl-CoA <-> CoA + 3-Oxopristanoyl-CoA  (cytosol)
   Genes: sequence_3_71256_72440
   KEGG R05330; MetaNetX MNXR109488

35. Propanoyl-CoA:acetyl-CoA C-acyltransferase, EC 2.3.1.176, 2.3.1.154
   Propionyl-CoA + Chenodeoxycholoyl-CoA <-> CoA + 3alpha,7alpha-Dihydroxy-5beta-24-oxocholestanoyl-CoA  (cytosol)
   Genes: sequence_3_71256_72440
   KEGG R04811; MetaNetX MNXR109135

36. (3S)-3-Hydroxyacyl-CoA:NAD+ oxidoreductase, EC 1.1.1.35
   NAD + (Hydroxymethylphenyl)succinyl-CoA <-> H+ + NADH + Benzoylsuccinyl-CoA  (cytosol)
   Genes: sequence_3_73706_74539
   KEGG R05575; MetaNetX MNXR109693

37. (S)-3-hydroxyacyl-CoA:NAD+ oxidoreductase, EC 1.1.1.35
   H+ + NADH + 3-Oxoadipyl-CoA -> NAD + (3S)-3-Hydroxyadipyl-CoA  (cytosol)
   Genes: sequence_3_73706_74539
   KEGG R06941; MetaNetX MNXR100555

38. 3-hydroxy-5-methylhex-4-enoyl-CoA:NAD+ oxidoreductase, EC 1.1.1.35
   NAD + 3-Hydroxy-5-methylhex-4-enoyl-CoA <-> H+ + NADH + 5-Methyl-3-oxo-4-hexenoyl-CoA  (cytosol)
   Genes: sequence_3_73706_74539
   KEGG R08094; MetaNetX MNXR111673

39. 3-hydroxyacyl-CoA dehydrogenase (3-oxooctadecanoyl-CoA), EC 1.1.1.35
   NAD + (S)-3-Hydroxyoctadecanoyl-CoA -> H+ + NADH + 3-Oxostearoyl-CoA  (cytosol)
   Genes: sequence_3_73706_74539

40. 3-ketoacyl-CoA thiolase, EC 2.3.1.9, 2.3.1.16
   CoA + 3-Oxostearoyl-CoA -> H+ + Acetyl-CoA + Palmitoyl-CoA  (cytosol)

41. 3-Hydroxy-2-methylpropanoate:NAD+ oxidoreductase, EC 1.1.1.35
   NAD + (2R)-3-hydroxy-2-methylpropanoate <-> H+ + NADH + (2S)-2-methyl-3-oxopropanoate  (cytosol)
   Genes: sequence_3_73706_74539

Subsystem: cholesterol degradation to androstenedione II (cholesterol dehydrogenase)